L-Ndelta-acetylornithine biosynthesis in an organism or community that the file does not name
Subsystem of output_orthofinder_from_UTI89 (PaulineGHG/aucomana), a genome-scale metabolic model of an organism or community that the file does not name. It holds 3 reactions and 3 genes.

reaction | equation | compartment | EC | gene rule | PMID
Ornithine--oxo-glutarate aminotransferase | L-ornithine + 2-oxoglutarate ⇌ L-glutamate + L-glutamate-5-semialdehyde | cytosol | - | LF82_3225 | -
glutamate 5-kinase | L-glutamate + ATP → γ-L-glutamyl 5-phosphate + ADP | cytosol | - | LF82_1727 | -
gamma-glutamyl phosphate reductase | γ-L-glutamyl 5-phosphate + NADPH + H+ → NADP+ + L-glutamate-5-semialdehyde + phosphate | cytosol | - | LF82_1726 | -